Transport [m, mm] in Saccharomyces cerevisiae S288C
Subsystem of Model Exported from COBRA Toolbox (hongzhonglu/yeast_GEM_multi_omics_analysis), a genome-scale metabolic model of Saccharomyces cerevisiae S288C. It holds 4 reactions and 2 genes.

- H+ (s_0799) <-> H+ (s_3094) in the cytoplasm. H+ transport, mitochondrion-mitochondrial membrane, no gene assigned.
- glycerol 3-phosphate (s_0770) <-> glycerol 3-phosphate (s_3218) in the cytoplasm. glycerol 3-phosphate transport, mitochondrion-mitochondrial membrane, no gene assigned.
- phosphate (s_1326) <-> phosphate (s_3228) in the cytoplasm. phosphate transport, mitochondrion-mitochondrial membrane, encoded by PIC2 [YER053C] or MIR1 [YJR077C].
- diphosphate (s_0636) <-> diphosphate (s_3095) in the cytoplasm. diphosphate transport, mitochondrion-mitochondrial membrane, no gene assigned.

Genes: PIC2, MIR1